One subsystem of AGORA2 Salmonella enterica subsp enterica serovar Enteritidis str CDC 2010K 1010, a genome-scale metabolic model of Salmonella enterica subsp enterica serovar Enteritidis str CDC 2010K 1010, version 2.01: 6 reactions and 4 genes.

reaction | equation | compartment | EC | gene rule | PMID
L-ascorbate 6-phosphate lactonase | L-ascorbate-6-phosphate + Water => 3-keto-L-gulonate-6-phosphate + proton | cytosol | 3.1.1.- | SEEE1010_RS38220 | -
galactarate dehydratase | D-Galactarate => 5-Dehydro-4-deoxy-D-glucarate + Water | cytosol | 4.2.1.42 | SEEE1010_RS34475 | -
5-dehydro-4-deoxyglucarate aldolase | 5-Dehydro-4-deoxy-D-glucarate => 2-Hydroxy-3-oxopropanoate + Pyruvate | cytosol | 4.1.2.20 | SEEE1010_RS34480 | -
2-dehydro-3-deoxyglucarate aldolase (EC 4.1.2.20) | 2-Hydroxy-3-oxopropanoate + Pyruvate <=> 2-Dehydro-3-deoxy-D-glucarate | cytosol | 4.1.2.20 | SEEE1010_RS34480 | -
glucarate dehydratase | D-glucarate(2-) => 5-Dehydro-4-deoxy-D-glucarate + Water | cytosol | 4.2.1.40 | SEEE1010_RS35915 | -
D-glucarate hydro-lyase | D-glucarate(2-) => 2-Dehydro-3-deoxy-D-glucarate + Water | cytosol | 4.2.1.40 | SEEE1010_RS35915 | -

Genes: SEEE1010_RS34480, SEEE1010_RS38220, SEEE1010_RS34475, SEEE1010_RS35915

Subsystem: Ascorbate and aldarate metabolism